Folate metabolism in Streptococcus mitis SK575
Subsystem of AGORA2 Streptococcus mitis SK575, a genome-scale metabolic model of Streptococcus mitis SK575, version 2.01. It holds 27 reactions and 29 genes.

1. 4-amino-4-deoxychorismate synthase, EC 2.6.1.85
   chorismate + L-glutamine => 4-amino-4-deoxychorismate + L-glutamate  (cytosol)
   Genes: 1095736.3.1781_22.peg or 1095736.3.362_21.peg

2. 4-aminobenzoate synthase, EC 4.1.3.38
   4-amino-4-deoxychorismate => 4-Aminobenzoate + H+ + Pyruvate  (cytosol)
   Genes: 1095736.3.1781_22.peg

3. dihydropteroate synthase, EC 2.5.1.15
   2-Amino-4-hydroxy-6-hydroxymethyl-7,8-dihydropteridine + 4-Aminobenzoate => Dihydropteroate + H2O  (cytosol)
   Genes: (HMPREF1048_RS08630 or WP_000978148.1) or WP_004249025.1

4. dihydrofolate synthase, EC 6.3.2.12
   ATP + Dihydropteroate + L-glutamate => ADP + 7,8-Dihydrofolate + H+ + phosphate  (cytosol)
   Genes: 1095736.3.1156_11_19.peg or 1095736.3.1288_11_19.peg

5. dihydrofolate reductase, EC 1.5.1.3
   7,8-Dihydrofolate + NADP+ <=> Folate + NADPH  (cytosol)
   Genes: HMPREF1048_RS04255 or WP_000162473.1

6. Dihydrofolate Reductase, EC 1.5.1.3
   7,8-Dihydrofolate + H+ + NADPH <=> NADP+ + 5,6,7,8-Tetrahydrofolate  (cytosol)
   Genes: 1095736.3.312_12.peg

7. 5-Formyltetrahydrofolate:L-glutamate N-formiminotransferase
   5-formyltetrahydrofolate(2-) + L-glutamate <=> H+ + N-Formyl-L-glutamate + 5,6,7,8-Tetrahydrofolate  (cytosol)
   Genes: WP_000163675.1 or HMPREF1048_RS03215

8. TetrahydrofolateL-glutamate gamma-ligase (ADP-forming), EC 6.3.2.17
   ATP + L-glutamate + 5,6,7,8-Tetrahydrofolate => ADP + H+ + phosphate + Tetrahydrofolyl-[Glu](2)  (cytosol)
   Genes: 1095736.3.1156_11_19.peg or 1095736.3.1288_11_19.peg

9. Formate-Tetrahydrofolate Ligase, EC 6.3.2.17
   ATP + Formate + 5,6,7,8-Tetrahydrofolate => 10-Formyltetrahydrofolate + ADP + phosphate  (cytosol)
   Genes: HMPREF1048_RS05775 or WP_000845260.1

10. Folylpolyglutamate Synthetase (10Fthf), EC 6.3.2.17
   10-Formyltetrahydrofolate + ATP + 4 L-glutamate => 10-formyltetrahydrofolate-[Glu](5) + ADP + 3 H2O + H+ + phosphate  (cytosol)
   Genes: (HMPREF1048_RS09315 or HMPREF1048_RS08625) and (WP_000658384.1 or HMPREF1048_RS08625 or WP_000464319.1 or HMPREF1048_RS09315)

11. Methenyltetrahydrofolate Cyclohydrolase, EC 3.5.4.9
   H2O + 5,10-Methenyltetrahydrofolate <=> 10-Formyltetrahydrofolate + H+  (cytosol)
   Genes: (WP_000845260.1 or HMPREF1048_RS05775) or (HMPREF1048_RS10280 and HMPREF1048_RS10280)

12. Glutamate formiminotransferase (EC 2.1.2.5) @ Glutamate formyltransferase
   5-Formiminotetrahydrofolate + L-glutamate <=> N-Formimidoyl-L-glutamate + H+ + 5,6,7,8-Tetrahydrofolate  (cytosol)
   Genes: WP_000163675.1 or HMPREF1048_RS03215

13. Glycine Cleavage System, EC 2.1.2.10
   Glycine + NAD+ + 5,6,7,8-Tetrahydrofolate => CO2 + 5,10-Methylenetetrahydrofolate + NADH + Ammonium  (cytosol)
   Genes: HMPREF1048_RS07760 or WP_000717517.1

14. methylenetetrahydrofolate reductase NADPH2, EC 1.5.1.20
   5-Methyltetrahydrofolate + NADP+ <=> 2 H+ + 5,10-Methylenetetrahydrofolate + NADPH  (cytosol)
   Genes: HMPREF1048_RS03330

15. Methylenetetrahydrofolate Dehydrogenase (NADP), EC 1.5.1.5
   5,10-Methylenetetrahydrofolate + NADP+ <=> 5,10-Methenyltetrahydrofolate + NADPH  (cytosol)
   Genes: HMPREF1048_RS10280 and HMPREF1048_RS10280

16. aminomethyltransferase
   5-formyltetrahydrofolate(2-) + H+ <=> H2O + 5,10-Methenyltetrahydrofolate  (cytosol)
   Genes: HMPREF1048_RS07760 or WP_000717517.1

17. rxn03005
   N2-Formyl-N1-(5-phospho-D-ribosyl)glycinamide + 2 H+ + 5,6,7,8-Tetrahydrofolate <=> N1-(5-Phospho-D-ribosyl)glycinamide + H2O + 5,10-Methenyltetrahydrofolate  (cytosol)
   Genes: HMPREF1048_RS07760 or WP_000717517.1

18. dihydropteroate synthase, EC 2.5.1.15
   2-Amino-4-hydroxy-6-hydroxymethyl-7,8-dihydropteridine diphosphate + 4-Aminobenzoate => Dihydropteroate + Diphosphate  (cytosol)
   Genes: 1095736.3.1157.peg

19. alkaline phosphatase (Dihydroneopterin), EC 3.1.3.1
   7,8-dihydroneopterin 3-triphosphate(4-) + 3 H2O => Dihydroneopterin + 2 H+ + 3 phosphate  (cytosol)
   Genes: WP_000840066.1

20. dihydroneopterin aldolase, EC 4.1.2.25
   Dihydroneopterin => 2-Amino-4-hydroxy-6-hydroxymethyl-7,8-dihydropteridine + glycolaldehyde  (cytosol)
   Genes: 1095736.3.1154_7.peg

21. 2-amino-4-hydroxy-6-hydroxymethyldihydropteridine diphosphokinase, EC 2.7.6.3
   2-Amino-4-hydroxy-6-hydroxymethyl-7,8-dihydropteridine + ATP => 2-Amino-4-hydroxy-6-hydroxymethyl-7,8-dihydropteridine diphosphate + AMP + H+  (cytosol)
   Genes: 1095736.3.1154_7.peg

22. Meso-diaminopimelate D-dehydrogenase, EC 1.4.1.16
   meso-2,6-Diaminoheptanedioate + H2O + NADP+ <=> H+ + L-2-Amino-6-oxopimelate + NADPH + Ammonium  (cytosol)
   Genes: 1095736.3.1123.peg

23. 5-Formethyltetrahydrofolate Cyclo-Ligase, EC 6.3.3.2
   5-formyltetrahydrofolate(2-) + ATP => ADP + 5,10-Methenyltetrahydrofolate + phosphate  (cytosol)
   Genes: HMPREF1048_RS04850 or WP_000834337.1

24. GTP 7, 8-8, 9-Dihydrolase, EC 3.5.4.16
   GTP + H2O => Formamidopyrimidine nucleoside triphosphate  (cytosol)
   Genes: HMPREF1048_RS08620

25. Formamidopyrimidine Nucleoside Triphosphate 7, 8-8, 9-Dihydrolase, EC 3.5.4.16
   Formamidopyrimidine nucleoside triphosphate + H2O => 2,5-Diaminopyrimidine nucleoside triphosphate + Formate + H+  (cytosol)
   Genes: HMPREF1048_RS08620

26. GTP 7, 8-8, 9-Dihydrolase, EC 3.5.4.16
   2,5-Diaminopyrimidine nucleoside triphosphate => 2,5-Diamino-6-(5-triphosphoryl-3,4-trihydroxy-2-oxopentyl)- amino-4-oxopyrimidine  (cytosol)
   Genes: HMPREF1048_RS08620

27. 2-Amino-4-Hydroxy-6- (Erythro-1, 2, 3-Trihydroxypropyl) Dihydropteridine Triphosphate 7, 8-8, 9-Dihydrolase, EC 3.5.4.16
   7,8-dihydroneopterin 3-triphosphate(4-) + H2O => 2,5-Diamino-6-(5-triphosphoryl-3,4-trihydroxy-2-oxopentyl)- amino-4-oxopyrimidine  (cytosol)
   Genes: HMPREF1048_RS08620